Pathway: C5-Branched dibasic acid metabolism - Duncaniella sp. C9
KEGG pathway duq00660
Organism: Duncaniella sp. C9 (Prokaryotes > Bacteria > Bacteroidota > Duncaniella)
The steps and any description are KEGG's general ones. This genome's genes are matched to them by orthology.
Only part of this genome's gene assignments is listed here.
Class: Metabolism > Carbohydrate metabolism

Isoleucine biosynthesis, pyruvate => 2-oxobutanoate (module M00535, complete in this genome):
(1) Pyruvate => (R)-2-Methylmalate. Reaction R07399.
(2) (R)-2-Methylmalate <=> 2-Methylmaleate. (R)-2-Methylmalate <=> 2-Methylmaleate + H2O (R03896, EC 4.2.1.35). Catalysed by 3-isopropylmalate/(R)-2-methylmalate dehydratase large subunit: leuC (E7745_04940); 3-isopropylmalate/(R)-2-methylmalate dehydratase small subunit: leuD (E7745_04935).
(3) 2-Methylmaleate <=> D-erythro-3-Methylmalate. 2-Methylmaleate + H2O <=> D-erythro-3-Methylmalate (R03898, EC 4.2.1.35). Catalysed by 3-isopropylmalate/(R)-2-methylmalate dehydratase large subunit: leuC; 3-isopropylmalate/(R)-2-methylmalate dehydratase small subunit: leuD.
(4) D-erythro-3-Methylmalate <=> 2-Oxobutanoate. 2-Oxobutanoate + CO2 + NADH + H+ <=> D-erythro-3-Methylmalate + NAD+ (R00994, EC 1.1.1.85). Catalysed by 3-isopropylmalate dehydrogenase: leuB (E7745_04925).

Further reactions:
  Pyruvate => (S)-2-Acetolactate. (S)-2-Acetolactate + CO2 <=> 2 Pyruvate (R00226, EC 2.2.1.6). Catalysed by acetolactate synthase I/II/III large subunit: ilvB (E7745_05775); acetolactate synthase I/III small subunit: ilvN (E7745_05770).

Modules complete in this genome:
  Isoleucine biosynthesis, pyruvate => 2-oxobutanoate (M00535)
